One subsystem of Path2Models BMID000000140396, a genome-scale metabolic model of Desulfovibrio desulfuricans ND132: 15 reactions and 28 genes.
The model assigns no subsystems; reactions are grouped by the KEGG pathway of their KEGG reaction, so a group may be only a fragment of its pathway. Arrows are two-way because the pipeline did not curate directions.

1. L-Glutamate:ammonia ligase (ADP-forming), EC 6.3.1.2
   H(+) + L-glutamine zwitterion + ADP + phosphate <=> NH4(+) + ATP + L-glutamate  (intracellular)
   Genes: DND132_0095 or DND132_2315 or DND132_2909 or MetaCyc_GH21_2357_MONOMER or MetaCyc_GH21_2965_MONOMER

2. L-Glutamate:NADP+ oxidoreductase (transaminating), EC 1.4.1.13
   H(+) + 2-oxoglutarate + L-glutamine zwitterion + NADPH <=> NADP(+) + 2 L-glutamate  (intracellular)
   Genes: DND132_0767 or DND132_1411 or DND132_2588 or DND132_0891 or DND132_1729 or DND132_2616 or MetaCyc_GH21_503_MONOMER or MetaCyc_GH21_793_MONOMER or MetaCyc_GH21_2634_MONOMER

3. L-glutamate:NAD+ oxidoreductase (transaminating), EC 1.4.1.14
   H(+) + NADH(2-) + 2-oxoglutarate + L-glutamine zwitterion <=> NAD(+) + 2 L-glutamate  (intracellular)
   Genes: DND132_0767 or DND132_1411 or DND132_2588 or DND132_0891 or DND132_1729 or DND132_2616 or MetaCyc_GH21_793_MONOMER or MetaCyc_GH21_2634_MONOMER

4. L-glutamate:NAD+ oxidoreductase (deaminating), EC 1.4.1.2, 1.4.1.3, 1.4.1.4
   H2O + NAD(+) + L-glutamate <=> H(+) + NADH(2-) + NH4(+) + 2-oxoglutarate  (intracellular)
   Genes: DND132_0891 or DND132_0767 or DND132_1411 or DND132_1729 or DND132_2588 or DND132_2616

5. L-Glutamate:NADP+ oxidoreductase (deaminating), EC 1.4.1.13, 1.4.1.2, 1.4.1.3, 1.4.1.4
   H2O + NADP(+) + L-glutamate <=> H(+) + NH4(+) + 2-oxoglutarate + NADPH  (intracellular)
   Genes: DND132_0767 or DND132_0891 or DND132_1411 or DND132_1729 or DND132_2588 or DND132_2616 or MetaCyc_GH21_503_MONOMER or MetaCyc_GH21_793_MONOMER or MetaCyc_GH21_2634_MONOMER

6. L-glutamate:ferredoxin oxidoreductase (transaminating), EC 1.4.7.1
   2 H(+) + 2 reduced ferredoxin + 2-oxoglutarate + L-glutamine zwitterion <=> 2 oxidized ferredoxin + 2 L-glutamate  (intracellular)
   Genes: MetaCyc_GH21_792_MONOMER or MetaCyc_GH21_793_MONOMER or MetaCyc_GH21_2634_MONOMER

7. reduced ferredoxin:dinitrogen oxidoreductase (ATP-hydrolysing), EC 1.18.6.1
   8 H(+) + 8 reduced ferredoxin + 16 H2O + 16 ATP + dinitrogen <=> 2 NH4(+) + 8 oxidized ferredoxin + 16 ADP + 16 phosphate + H2  (intracellular)
   Genes: DND132_1294 or DND132_1295 or DND132_1298 or MetaCyc_GH21_1324_MONOMER or MetaCyc_GH21_1333_MONOMER

8. nitrite:ferredoxin oxidoreductase, EC 1.7.7.2
   nitrite + 2 oxidized ferredoxin + H2O <=> 2 reduced ferredoxin + nitrate  (intracellular)
   Genes: MetaCyc_GH21_1872_MONOMER or MetaCyc_GH21_2391_MONOMER

9. nitrite:acceptor oxidoreductase, EC 1.7.99.4
   nitrite + H2O + an oxidized electron acceptor <=> nitrate + AH2  (intracellular)
   Genes: MetaCyc_GH21_1872_MONOMER or MetaCyc_GH21_2391_MONOMER

10. nitrite:NAD+ oxidoreductase, EC 1.17.3.2, 1.7.1.1, 1.7.1.2
   H(+) + NADH(2-) + nitrate <=> nitrite + H2O + NAD(+)  (intracellular)
   Genes: MetaCyc_GH21_1872_MONOMER or MetaCyc_GH21_2391_MONOMER

11. nitrite:NADP+ oxidoreductase, EC 1.7.1.1, 1.7.1.2, 1.7.1.3
   H(+) + nitrate + NADPH <=> nitrite + H2O + NADP(+)  (intracellular)
   Genes: MetaCyc_GH21_1872_MONOMER or MetaCyc_GH21_2391_MONOMER

12. Nitrite reductase (NAD(P)H), EC 1.7.1.4
   5 H(+) + nitrite + 3 NADPH <=> NH4(+) + 2 H2O + 3 NADP(+)  (intracellular)
   Genes: MetaCyc_GH21_385_MONOMER

13. Reduced flavodoxin:dinitrogen oxidoreductase (ATP-hydrolysing), EC 1.19.6.1
   H2O + ATP + 6 a reduced flavodoxin + dinitrogen <=> 2 NH4(+) + 6 an oxidized flavodoxin + ADP + phosphate  (intracellular)
   Genes: DND132_1294 or DND132_1295 or DND132_1298

14. Carbon-dioxide:ammonia ligase (ADP-forming,carbamate-phosphorylating), EC 6.3.4.16
   3 H(+) + carbamoyl phosphate(2-) + 2 ADP + phosphate <=> CO(2) + NH4(+) + H2O + 2 ATP  (intracellular)
   Genes: MetaCyc_GH21_427_MONOMER or MetaCyc_GH21_965_MONOMER or MetaCyc_GH21_3436_MONOMER

15. carbonate hydro-lyase (carbon-dioxide-forming), EC 1.6.5.4, 4.2.1.1
   H(+) + bicarbonate <=> CO(2) + H2O  (intracellular)
   Genes: DND132_2886 or MetaCyc_GH21_2942_MONOMER

Genes: DND132_0767, DND132_1411, DND132_2588, DND132_0891, DND132_1729, DND132_2616, MetaCyc_GH21_503_MONOMER, MetaCyc_GH21_793_MONOMER, MetaCyc_GH21_2634_MONOMER, DND132_0095, DND132_2315, DND132_2909, MetaCyc_GH21_2357_MONOMER, MetaCyc_GH21_2965_MONOMER, DND132_1294, DND132_1295, DND132_1298, MetaCyc_GH21_1324_MONOMER, MetaCyc_GH21_1333_MONOMER, DND132_2886, MetaCyc_GH21_2942_MONOMER, MetaCyc_GH21_1872_MONOMER, MetaCyc_GH21_2391_MONOMER, MetaCyc_GH21_385_MONOMER, MetaCyc_GH21_792_MONOMER, MetaCyc_GH21_427_MONOMER, MetaCyc_GH21_965_MONOMER, MetaCyc_GH21_3436_MONOMER

Subsystem: Nitrogen metabolism